m9-EX_fru_e:10.0Context_Model (extrevaro/e-merlin): Murein Biosynthesis
Organism: Escherichia coli str. K-12 substr. MG1655
11 reactions and 10 genes.
The model file names no subsystems; reactions are grouped by the subsystem or pathway that their identifiers have in BiGG, VMH, KEGG or MetaCyc, so a group may be only a fragment of its pathway.

1. Murein polymerizing transglycosylase (MPTG)
   2 Undecaprenyl-diphospho-N-acetylmuramoyl-(N-acetylglucosamine)-L-ala-D-glu-meso-2,6-diaminopimeloyl-D-ala-D-ala [cytosol] => 2 H+ [cytosol] + 2 Undecaprenyl diphosphate [cytosol] + Two linked disacharide pentapeptide murein units (uncrosslinked, middle of chain) [periplasm]
   Genes: (mrcB [b0149] and murJ [b1069]) or (murJ [b1069] and pbpC [b2519]) or (murJ [b1069] and mrcA [b3396])

2. Murein crosslinking transpeptidase 1A:(A2pm->D-ala) (periplasm) (MCTP1App)
   Two linked disacharide pentapeptide murein units (uncrosslinked, middle of chain) => D-Alanine + Two disacharide linked murein units, pentapeptide crosslinked tetrapeptide (A2pm->D-ala) (middle of chain)  (periplasm)
   Genes: ftsI [b0084] or mrcB [b0149] or mrdA [b0635] or mrcA [b3396]

3. Murein D,D-carboxypeptidase (murein5px4p) (periplasm) (MDDCP1pp), EC 3.4.16.4
   H2O + Two disacharide linked murein units, pentapeptide crosslinked tetrapeptide (A2pm->D-ala) (middle of chain) => D-Alanine + Two disacharide linked murein units, tetrapeptide corsslinked tetrapeptide (A2pm->D-ala) (middle of chain)  (periplasm)
   Genes: dacA [b0632] or dacC [b0839] or dacD [b2010] or dacB [b3182]

4. Murein L,D-carboxypeptidase (murein5px4p) (periplasm) (MLDCP1App), EC 3.4.17.13
   H2O + Two disacharide linked murein units, pentapeptide crosslinked tetrapeptide (A2pm->D-ala) (middle of chain) => D-Alanyl-D-alanine + Two disacharide linked murein units, tripeptide crosslinked tetrapeptide (A2pm->D-ala) (middle of chain)  (periplasm)

5. Murein crosslinking transpeptidase 1B:(A2pm->A2pm) (periplasm) (MCTP1Bpp)
   Two linked disacharide pentapeptide murein units (uncrosslinked, middle of chain) => D-Alanyl-D-alanine + Two disacharide linked murein units, pentapeptide corsslinked tripeptide (A2pm->A2pm) (middle of chain)  (periplasm)
   Genes: mrcB [b0149] or mrcA [b3396]

6. Murein L,D-carboxypeptidase (murein5px3p) (periplasm) (MLDCP3App), EC 3.4.17.13
   H2O + Two disacharide linked murein units, pentapeptide corsslinked tripeptide (A2pm->A2pm) (middle of chain) => D-Alanyl-D-alanine + Two disacharide linked murein units, tripeptide crosslinked tripeptide (A2pm->A2pm) (middle of chain)  (periplasm)

7. Murein D,D-carboxypeptidase (murein5p5p) (periplasm) (MDDCP3pp), EC 3.4.16.4
   H2O + Two linked disacharide pentapeptide murein units (uncrosslinked, middle of chain) => D-Alanine + Two linked disacharide pentapeptide and tetrapeptide murein units (uncrosslinked, middle of chain)  (periplasm)
   Genes: dacA [b0632] or dacC [b0839] or dacD [b2010] or dacB [b3182]

8. Murein D,D-carboxypeptidase (murein5p4p) (periplasm) (MDDCP4pp), EC 3.4.16.4
   H2O + Two linked disacharide pentapeptide and tetrapeptide murein units (uncrosslinked, middle of chain) => D-Alanine + Two linked disacharide tetrapeptide murein units (uncrosslinked, middle of chain)  (periplasm)
   Genes: dacA [b0632] or dacC [b0839] or dacD [b2010] or dacB [b3182]

9. Murein polymerizing transglycosylase 2 (three linked units) (MPTG2)
   Undecaprenyl-diphospho-N-acetylmuramoyl-(N-acetylglucosamine)-L-ala-D-glu-meso-2,6-diaminopimeloyl-D-ala-D-ala [cytosol] + Two linked disacharide pentapeptide murein units (uncrosslinked, middle of chain) [periplasm] => H+ [cytosol] + Undecaprenyl diphosphate [cytosol] + Three linked disacharide pentapeptide murein units (uncrosslinked, middle of chain) [periplasm]
   Genes: (mrcB [b0149] and murJ [b1069]) or (murJ [b1069] and pbpC [b2519]) or (murJ [b1069] and mrcA [b3396])

10. Murein crosslinking transpeptidase 1A:(A2pm->D-ala) (periplasm) (MCTP2App)
   Three linked disacharide pentapeptide murein units (uncrosslinked, middle of chain) => 2 D-Alanine + Three disacharide linked murein units (pentapeptide crosslinked tetrapeptide (A2pm->D-ala) tetrapeptide corsslinked tetrapeptide (A2pm->D-ala)) (middle of chain)  (periplasm)
   Genes: ftsI [b0084] or mrcB [b0149] or mrdA [b0635] or mrcA [b3396]

11. Murein D,D-carboxypeptidase (murein5px4px4p) (periplasm) (MDDCP2pp), EC 3.4.16.4
   H2O + Three disacharide linked murein units (pentapeptide crosslinked tetrapeptide (A2pm->D-ala) tetrapeptide corsslinked tetrapeptide (A2pm->D-ala)) (middle of chain) => D-Alanine + Three disacharide linked murein units (tetrapeptide crosslinked tetrapeptide (A2pm->D-ala) & tetrapeptide corsslinked tetrapeptide (A2pm->D-ala)) (middle of chain)  (periplasm)
   Genes: dacA [b0632] or dacC [b0839] or dacD [b2010] or dacB [b3182]